EbieneusiH348 (maureencarey/paradigm): Alternate Carbon Metabolism
Organism: an organism or community that the file does not name
12 reactions and 17 genes.
The model file names no subsystems; reactions are grouped by the subsystem or pathway that their identifiers have in BiGG, VMH, KEGG or MetaCyc, so a group may be only a fragment of its pathway.

reaction | equation | compartment | EC | gene rule | PMID
ACCOAL: Acetate-CoA ligase (ADP-forming) | ATP + CoA + Propionate (n-C3:0) → ADP + Phosphate + Propanoyl-CoA | cytosol | 6.2.1.13 | EBI_26649-t26_1-p1 | -
ARABDI: L-fucose isomerase | D Arabinose → D-Ribulose | cytosol | 5.3.1.3 | EBI_26134-t26_1-p1 | -
DRPA: Deoxyribose-phosphate aldolase | 2-Deoxy-D-ribose 5-phosphate → Acetaldehyde + Glyceraldehyde 3-phosphate | cytosol | 4.1.2.4 | EBI_27130-t26_1-p1 | -
G3PD2: Glycerol-3-phosphate dehydrogenase (NADP) | Glycerol 3-phosphate + NADP+ → Dihydroxyacetone phosphate + H+ + NADPH | cytosol | 1.1.1.94 | EBI_23639-t26_1-p1 or EBI_24094-t26_1-p1 or EBI_24548-t26_1-p1 or EBI_26569-t26_1-p1 or EBI_26788-t26_1-p1 | -
CHITPH: Chitobiose-6-phosphate hydrolase | Chitobiose-6-phosphate + H2O → N-Acetyl-D-glucosamine 6-phosphate + N-Acetyl-D-glucosamine | cytosol | - | EBI_23975-t26_1-p1 | -
UDPG4E: UDPglucose 4-epimerase | UDPglucose → UDPgalactose | cytosol | 5.1.3.2 | EBI_23617-t26_1-p1 or EBI_23618-t26_1-p1 | -
CDGUNPD: 3,5-cyclic-nucleotide phosphodiesterase | Cyclic diguanosine monophosphate + H2O → 5-Phosphoguanylyl(3->5)guanosine + H+ | cytosol | - | EBI_24268-t26_1-p1 | -
DGC3D | 2-Deoxy-D-gluconate + NAD+ → 3-Dehydro-2-deoxy-D-gluconate + H+ + NADH | cytosol | 1.1.1.125 | EBI_25212-t26_1-p1 | -
PGMT: Phosphoglucomutase | D-Glucose 1-phosphate → D-Glucose 6-phosphate | cytosol | 5.4.2.8, 5.4.2.2, 5.4.2.5 | EBI_21809-t26_1-p1 | -
PMANM: Phosphomannomutase | D-Mannose 1-phosphate → D-Mannose 6-phosphate | cytosol | 5.4.2.8 | EBI_21809-t26_1-p1 or EBI_22536-t26_1-p1 or EBI_24671-t26_1-p1 | -
MAN6PI: Mannose-6-phosphate isomerase | D-Mannose 6-phosphate → D-Fructose 6-phosphate | cytosol | 5.3.1.8 | EBI_24671-t26_1-p1 | -
XYLK: Xylulokinase | ATP + D-Xylulose → ADP + H+ + D-Xylulose 5-phosphate | cytosol | 2.7.1.17 | EBI_25213-t26_1-p1 | -